A KEGG organism pathway
Organism: Campylobacter jejuni subsp. jejuni YH001 (Prokaryotes > Bacteria > Campylobacterota > Campylobacter)
Projected from a reference pathway through KEGG orthologs, so not all of it need apply to this organism.

## Reaction sequence 1 (genes listed for only part of it)
1) Pyruvate => (R)-2-Methylmalate. Reaction R07399. No gene is listed for this step.
2) (R)-2-Methylmalate <=> 2-Methylmaleate. (R)-2-Methylmalate <=> 2-Methylmaleate + H2O (R03896, EC 4.2.1.35). Catalysed by 3-isopropylmalate/(R)-2-methylmalate dehydratase large subunit: leuC (QZ67_01858); 3-isopropylmalate/(R)-2-methylmalate dehydratase small subunit: leuD (QZ67_01857).
3) 2-Methylmaleate <=> D-erythro-3-Methylmalate. 2-Methylmaleate + H2O <=> D-erythro-3-Methylmalate (R03898, EC 4.2.1.35). Catalysed by 3-isopropylmalate/(R)-2-methylmalate dehydratase large subunit: leuC; 3-isopropylmalate/(R)-2-methylmalate dehydratase small subunit: leuD.
4) D-erythro-3-Methylmalate <=> 2-Oxobutanoate. 2-Oxobutanoate + CO2 + NADH + H+ <=> D-erythro-3-Methylmalate + NAD+ (R00994, EC 1.1.1.85). Catalysed by 3-isopropylmalate dehydrogenase: leuB (QZ67_01859).

## Further reactions
Pyruvate => (S)-2-Acetolactate. (S)-2-Acetolactate + CO2 <=> 2 Pyruvate (R00226, EC 2.2.1.6). Catalysed by acetolactate synthase I/II/III large subunit: ilvI (QZ67_00588); acetolactate synthase I/III small subunit: ilvN (QZ67_00589).
Itaconate <=> Itaconyl-CoA. ATP + Itaconate + CoA <=> ADP + Orthophosphate + Itaconyl-CoA (R02404, EC 6.2.1.5). Catalysed by succinyl-CoA synthetase alpha subunit: sucD (QZ67_00544); succinyl-CoA synthetase beta subunit: sucC (QZ67_00543).

Name of this pathway: C5-Branched dibasic acid metabolism - Campylobacter jejuni subsp. jejuni YH001
KEGG pathway cjy00660
Class: Metabolism > Carbohydrate metabolism
